L-tyrosine biosynthesis I in an organism or community that the file does not name
Subsystem of akk_GCF_018847155.1 (Zhangjyfree/fast-mic-manuscript), a genome-scale metabolic model of an organism or community that the file does not name. It holds 13 reactions and 4 genes.

reaction | equation | compartment | EC | gene rule | PMID
rxn01256_c0: Chorismate pyruvatemutase | Chorismate => Prephenate | cytosol | 5.4.99.5 | NZ_CP072024_1_8 | -
rxn01270_c0: L-arogenate:2-oxoglutarate aminotransferase | Oxaloacetate + Pretyrosine <=> L-Aspartate + Prephenate | cytosol | 2.6.1.1, 2.6.1.57, 2.6.1.27 | NZ_CP072024_1_1769 or NZ_CP072024_1_1950 or NZ_CP072024_1_2326 | -
rxn00260_c0: L-Aspartate:2-oxoglutarate aminotransferase | 2-Oxoglutarate + L-Aspartate <=> Oxaloacetate + L-Glutamate | cytosol | 2.6.1.1, 2.6.1.57, 2.6.1.27 | NZ_CP072024_1_1769 or NZ_CP072024_1_1950 or NZ_CP072024_1_2326 | -
rxn00483_c0: L-Tryptophan:2-oxoglutarate aminotransferase | 2-Oxoglutarate + L-Tryptophan <=> L-Glutamate + Indolepyruvate | cytosol | 2.6.1.1, 2.6.1.57, 2.6.1.27 | NZ_CP072024_1_1769 or NZ_CP072024_1_1950 or NZ_CP072024_1_2326 | -
rxn00493_c0: L-Phenylalanine:2-oxoglutarate aminotransferase | 2-Oxoglutarate + L-Phenylalanine <=> L-Glutamate + Phenylpyruvate | cytosol | 2.6.1.1, 2.6.1.57, 2.6.1.27 | NZ_CP072024_1_1769 or NZ_CP072024_1_1950 or NZ_CP072024_1_2326 | -
rxn00527_c0: L-Tyrosine:2-oxoglutarate aminotransferase | 2-Oxoglutarate + L-Tyrosine <=> L-Glutamate + p-hydroxyphenylpyruvate | cytosol | 2.6.1.1, 2.6.1.57, 2.6.1.27 | NZ_CP072024_1_1769 or NZ_CP072024_1_1950 or NZ_CP072024_1_2326 | -
rxn00647_c0: L-Cysteine:2-oxoglutarate aminotransferase | 2-Oxoglutarate + L-Cysteine <=> L-Glutamate + Mercaptopyruvate | cytosol | 2.6.1.1, 2.6.1.57, 2.6.1.27 | NZ_CP072024_1_1769 or NZ_CP072024_1_1950 or NZ_CP072024_1_2326 | -
rxn01757_c0: L-Cysteate:2-oxoglutarate aminotransferase | 2-Oxoglutarate + L-Cysteate <=> L-Glutamate + 3-Sulfopyruvate | cytosol | 2.6.1.1, 2.6.1.57, 2.6.1.27 | NZ_CP072024_1_1769 or NZ_CP072024_1_1950 or NZ_CP072024_1_2326 | -
rxn01906_c0: 3-Sulfino-L-alanine:2-oxoglutarate aminotransferase | 2-Oxoglutarate + 3-Sulfinoalanine <=> L-Glutamate + 3-Sulfinopyruvate | cytosol | 2.6.1.1, 2.6.1.57, 2.6.1.27 | NZ_CP072024_1_1769 or NZ_CP072024_1_1950 or NZ_CP072024_1_2326 | -
rxn01947_c0: 5-Hydroxy-L-tryptophan:2-oxoglutarate aminotransferase | 2-Oxoglutarate + 5-Hydroxy-L-tryptophan <=> L-Glutamate + 5-Hydroxyindolepyruvate | cytosol | 2.6.1.1, 2.6.1.57, 2.6.1.27 | NZ_CP072024_1_1769 or NZ_CP072024_1_1950 or NZ_CP072024_1_2326 | -
rxn05108_c0: 2-keto-4-methylthiobutyrate transamination | L-Glutamate + 4-methylthio 2-oxobutyrate <=> L-Methionine + 2-Oxoglutarate | cytosol | 2.6.1.1, 2.6.1.57, 2.6.1.27 | NZ_CP072024_1_1769 or NZ_CP072024_1_1950 or NZ_CP072024_1_2326 | -
rxn15507_c0: L-erythro-4-Hydroxyglutamate:2-oxoglutarate aminotransferase | 2-Oxoglutarate + (2S,4R)-2-amino-4-hydroxypentanedioate <=> L-Glutamate + (2R)-2-hydroxy-4-oxopentanedioate | cytosol | 2.6.1.1, 2.6.1.57, 2.6.1.27 | NZ_CP072024_1_1769 or NZ_CP072024_1_1950 or NZ_CP072024_1_2326 | -
rxn11208_c0: methionine aminotransferase | L-Tyrosine + 4-methylthio 2-oxobutyrate <=> L-Methionine + p-hydroxyphenylpyruvate | cytosol | 2.6.1.1, 2.6.1.57, 2.6.1.5, 2.6.1.27 | NZ_CP072024_1_1769 or NZ_CP072024_1_1950 or NZ_CP072024_1_2326 | -

Genes: NZ_CP072024_1_1769, NZ_CP072024_1_1950, NZ_CP072024_1_2326, NZ_CP072024_1_8